Eubacterium saphenum ATCC 49989 (cgj-tang/MAMBO_MCMC_run): Transport, extracellular
Organism: Eubacterium saphenum ATCC 49989
67 reactions and 19 genes.
The model file names no subsystems; reactions are grouped by the subsystem or pathway that their identifiers have in BiGG, VMH, KEGG or MetaCyc, so a group may be only a fragment of its pathway.

reaction | equation | compartment | EC | gene rule | PMID
26DAPt2r: meso-2,6-Diaminoheptanedioate transport via proton symport, reversible | meso-2,6-Diaminoheptanedioate [extracellular] + proton [extracellular] <-> meso-2,6-Diaminoheptanedioate [cytosol] + proton [cytosol] | several | - | - | -
2DMMQ8abc: 2-Demethylmenaquinone 8 uptake via ABC transporter | 2-Demethylmenaquinone 8 [extracellular] + ATP [cytosol] + Water [cytosol] -> 2-Demethylmenaquinone 8 [cytosol] + ADP [cytosol] + proton [cytosol] + hydrogenphosphate [cytosol] | several | - | - | -
2OBUTt2r: 2-Oxobutanoate transport via proton symport, reversible | 2-Oxobutanoate [extracellular] + proton [extracellular] <-> 2-Oxobutanoate [cytosol] + proton [cytosol] | several | - | - | -
3MOPt2r: 3-Methyl-2-oxopentanoate transport via proton symport reversible | 3-methyl-2-oxopentanoate [extracellular] + proton [extracellular] <-> 3-methyl-2-oxopentanoate [cytosol] + proton [cytosol] | several | - | - | -
4ABZt2: 4-aminobenzoic acid transport via proton symport | 4-Aminobenzoate [extracellular] + proton [extracellular] -> 4-Aminobenzoate [cytosol] + proton [cytosol] | several | - | - | -
4HBZt2: 4-Hydroxybenzoate transport via proton symport | 4-hydroxybenzoate [extracellular] + proton [extracellular] <-> 4-hydroxybenzoate [cytosol] + proton [cytosol] | several | - | - | -
ACALDt: acetaldehyde reversible transport | acetaldehyde [extracellular] <-> acetaldehyde [cytosol] | several | - | - | -
ACtr: acetate transporter | acetate [extracellular] <-> acetate [cytosol] | several | - | - | -
ADEt2r: adenine transport in via proton symport, reversible | Adenine [extracellular] + proton [extracellular] <-> Adenine [cytosol] + proton [cytosol] | several | - | - | -
ALAASPabc: L-alanyl-L-aspartate transport via ABC system | L-alanyl-L-aspartate [extracellular] + ATP [cytosol] + Water [cytosol] -> ADP [cytosol] + L-alanyl-L-aspartate [cytosol] + proton [cytosol] + hydrogenphosphate [cytosol] | several | - | g.2572.peg.427 [g36] or g.2572.peg.252 [g37] or g.2572.peg.100 [g38] or g.2572.peg.878 [g39] | -
ALAGLNabc: L-alanyl-L-glutamine transport via ABC system | L-alanyl-L-glutamine [extracellular] + ATP [cytosol] + Water [cytosol] -> ADP [cytosol] + L-alanyl-L-glutamine [cytosol] + proton [cytosol] + hydrogenphosphate [cytosol] | several | - | g.2572.peg.878 [g39] or g.2572.peg.100 [g38] or g.2572.peg.427 [g36] or g.2572.peg.252 [g37] | -
ALAGLUabc: L-alanyl-L-glutamate transport via ABC system | L-alanyl-L-glutamate [extracellular] + ATP [cytosol] + Water [cytosol] -> ADP [cytosol] + L-alanyl-L-glutamate [cytosol] + proton [cytosol] + hydrogenphosphate [cytosol] | several | - | g.2572.peg.252 [g37] or g.2572.peg.427 [g36] or g.2572.peg.100 [g38] or g.2572.peg.878 [g39] | -
ALAGLYabc: L-alanylglycine transport via ABC system | L-alanylglycine [extracellular] + ATP [cytosol] + Water [cytosol] -> ADP [cytosol] + L-alanylglycine [cytosol] + proton [cytosol] + hydrogenphosphate [cytosol] | several | - | g.2572.peg.878 [g39] or g.2572.peg.100 [g38] or g.2572.peg.427 [g36] or g.2572.peg.252 [g37] | -
ALAHISabc: L-alanyl-L-histidine transport via ABC system | L-alanyl-L-histidine [extracellular] + ATP [cytosol] + Water [cytosol] -> ADP [cytosol] + L-alanyl-L-histidine [cytosol] + proton [cytosol] + hydrogenphosphate [cytosol] | several | - | g.2572.peg.878 [g39] or g.2572.peg.100 [g38] or g.2572.peg.252 [g37] or g.2572.peg.427 [g36] | -
ALALEUabc: L-alanyl-L-leucine transport via ABC system | L-alanyl-L-leucine [extracellular] + ATP [cytosol] + Water [cytosol] -> ADP [cytosol] + L-alanyl-L-leucine [cytosol] + proton [cytosol] + hydrogenphosphate [cytosol] | several | - | g.2572.peg.427 [g36] or g.2572.peg.252 [g37] or g.2572.peg.878 [g39] or g.2572.peg.100 [g38] | -
ALATHRabc: L-alanyl-L-threonine transport via ABC system | L-alanyl-L-threonine [extracellular] + ATP [cytosol] + Water [cytosol] -> ADP [cytosol] + L-alanyl-L-threonine [cytosol] + proton [cytosol] + hydrogenphosphate [cytosol] | several | - | g.2572.peg.878 [g39] or g.2572.peg.100 [g38] or g.2572.peg.252 [g37] or g.2572.peg.427 [g36] | -
ALAt2r: L-alanine reversible transport via proton symport | L-alanine [extracellular] + proton [extracellular] <-> L-alanine [cytosol] + proton [cytosol] | several | - | - | -
ARGt2: L arginine transport in via proton symport | L-argininium(1+) [extracellular] + proton [extracellular] -> L-argininium(1+) [cytosol] + proton [cytosol] | several | - | Unknown [g3] | -
ASO3t: arsenite transport via diffusion | arsenite [extracellular] <-> arsenite [cytosol] | several | - | g.2572.peg.171 [g52] | -
BTNabc: Biotin transport via ABC system | ATP [cytosol] + Biotin [extracellular] + Water [cytosol] -> ADP [cytosol] + Biotin [cytosol] + proton [cytosol] + hydrogenphosphate [cytosol] | several | - | g.2572.peg.459 [g69] | -
BUTt2r: Butyrate transport via proton symport, reversible | butyrate [extracellular] + proton [extracellular] <-> butyrate [cytosol] + proton [cytosol] | several | - | - | -
CGLYabc: L-cysteinylglycine transport via ABC system | ATP [cytosol] + L-cysteinylglycine [extracellular] + Water [cytosol] -> ADP [cytosol] + L-cysteinylglycine [cytosol] + proton [cytosol] + hydrogenphosphate [cytosol] | several | - | g.2572.peg.100 [g38] or g.2572.peg.878 [g39] or g.2572.peg.252 [g37] or g.2572.peg.427 [g36] | -
CO2t: CO2 transporter via diffusion | carbon dioxide [extracellular] <-> carbon dioxide [cytosol] | several | - | Unknown [g3] | -
CSNt6: cytosine transport inout via proton symporter | cytosine [extracellular] + proton [extracellular] <-> cytosine [cytosol] + proton [cytosol] | several | - | - | -
CYSt2r: L-cysteine reversible transport via proton symport | L-cysteine [extracellular] + proton [extracellular] <-> L-cysteine [cytosol] + proton [cytosol] | several | - | - | -
CYTDt2r: cytidine transport in via proton symport, reversible | Cytidine [extracellular] + proton [extracellular] <-> Cytidine [cytosol] + proton [cytosol] | several | - | - | -
Coabc: Cobalt transport via ABC system | ATP [cytosol] + Co2+ [extracellular] + Water [cytosol] -> ADP [cytosol] + Co2+ [cytosol] + proton [cytosol] + hydrogenphosphate [cytosol] | several | - | - | -
DCYTt2r: deoxycytidine transport in via proton symport reversible | Deoxycytidine [extracellular] + proton [extracellular] <-> Deoxycytidine [cytosol] + proton [cytosol] | several | - | - | -
DGSNt2r: Deoxyguanosine transport via proton symport reversible | Deoxyguanosine [extracellular] + proton [extracellular] <-> Deoxyguanosine [cytosol] + proton [cytosol] | several | - | - | -
FORt: formate transport via diffusion | Formate [extracellular] <-> Formate [cytosol] | several | - | - | -
GLNt2r: L-glutamine reversible transport via proton symport | L-glutamine [extracellular] + proton [extracellular] <-> L-glutamine [cytosol] + proton [cytosol] | several | - | - | -
GLYASNabc: Glycyl-L-asparagine transport via ABC system | ATP [cytosol] + Glycyl-L-asparagine [extracellular] + Water [cytosol] -> ADP [cytosol] + Glycyl-L-asparagine [cytosol] + proton [cytosol] + hydrogenphosphate [cytosol] | several | - | g.2572.peg.252 [g37] or g.2572.peg.427 [g36] or g.2572.peg.100 [g38] or g.2572.peg.878 [g39] | -
GLYASPabc: Glycyl-L-aspartate transport via ABC system | ATP [cytosol] + Glycyl-L-aspartate [extracellular] + Water [cytosol] -> ADP [cytosol] + Glycyl-L-aspartate [cytosol] + proton [cytosol] + hydrogenphosphate [cytosol] | several | - | g.2572.peg.252 [g37] or g.2572.peg.427 [g36] or g.2572.peg.100 [g38] or g.2572.peg.878 [g39] | -
GLYCt: glycerol transport via channel | Glycerol [cytosol] <-> Glycerol [extracellular] | several | 1.1.3.15 | - | -
GLYGLNabc: Glycyl-L-glutamine transport via ABC system | ATP [cytosol] + Glycyl-L-glutamine [extracellular] + Water [cytosol] -> ADP [cytosol] + Glycyl-L-glutamine [cytosol] + proton [cytosol] + hydrogenphosphate [cytosol] | several | - | g.2572.peg.100 [g38] or g.2572.peg.878 [g39] or g.2572.peg.252 [g37] or g.2572.peg.427 [g36] | -
GLYGLUabc: Glycyl-L-glutamate transport via ABC system | ATP [cytosol] + Glycyl-L-glutamate [extracellular] + Water [cytosol] -> ADP [cytosol] + Glycyl-L-glutamate [cytosol] + proton [cytosol] + hydrogenphosphate [cytosol] | several | - | g.2572.peg.100 [g38] or g.2572.peg.878 [g39] or g.2572.peg.252 [g37] or g.2572.peg.427 [g36] | -
GLYLEUPEPT1tc: transport of Glycylleucine by the apical PEPT1 amino acid transporters across the brush border cells of the enterocytes of the intestine and renal cells | Glycylleucine [extracellular] + proton [extracellular] -> Glycylleucine [cytosol] + proton [cytosol] | several | - | g.2572.peg.252 [g37] or g.2572.peg.427 [g36] or g.2572.peg.100 [g38] or g.2572.peg.878 [g39] | -
GLYLEUHYDROc: hydrolysis of Glycylleucine in the small intestine for cellular uptake | Glycylleucine + Water <-> Glycine + L-leucine | cytosol | 3.4.11.2 | g.2572.peg.234 [g34] or g.2572.peg.369 [g35] | -
GLYPROPRO1c: hydrolysis of Prolylglycine in the small intestine for cellular uptake | Glycylproline + Water <-> Glycine + L-proline | cytosol | 3.4.13.18 | g.2572.peg.234 [g34] or g.2572.peg.369 [g35] | -
GLYt2r: glycine reversible transport via proton symport | Glycine [extracellular] + proton [extracellular] <-> Glycine [cytosol] + proton [cytosol] | several | - | - | -
PROt4r: proline transporter | Sodium [extracellular] + L-proline [extracellular] <-> Sodium [cytosol] + L-proline [cytosol] | several | - | g.2572.peg.267 [g214] | -
GLYMETabc: Glycyl-L-methionine transport via ABC system | ATP [cytosol] + Glycyl-L-methionine [extracellular] + Water [cytosol] -> ADP [cytosol] + Glycyl-L-methionine [cytosol] + proton [cytosol] + hydrogenphosphate [cytosol] | several | - | g.2572.peg.878 [g39] or g.2572.peg.100 [g38] or g.2572.peg.252 [g37] or g.2572.peg.427 [g36] | -
GLYPHEabc: Glycyl-L-phenylalanine transport via ABC system | ATP [cytosol] + Glycylphenylalanine [extracellular] + Water [cytosol] -> ADP [cytosol] + Glycylphenylalanine [cytosol] + proton [cytosol] + hydrogenphosphate [cytosol] | several | - | g.2572.peg.427 [g36] or g.2572.peg.252 [g37] or g.2572.peg.100 [g38] or g.2572.peg.878 [g39] | -
GLYPROabc: Glycyl-L-proline transport via ABC system | ATP [cytosol] + Glycylproline [extracellular] + Water [cytosol] -> ADP [cytosol] + Glycylproline [cytosol] + proton [cytosol] + hydrogenphosphate [cytosol] | several | - | g.2572.peg.252 [g37] or g.2572.peg.427 [g36] or g.2572.peg.878 [g39] or g.2572.peg.100 [g38] | -
GUAt: Guanine transport | Guanine [extracellular] <-> Guanine [cytosol] | several | 1.11.1.9 | - | -
GUAt2: guanine transport in via proton symport | Guanine [extracellular] + proton [extracellular] -> Guanine [cytosol] + proton [cytosol] | several | - | - | -
H2Ot: H2O transport via diffusion | Water [extracellular] <-> Water [cytosol] | several | - | Unknown [g3] | -
HG2abc: Mercury (Hg+2) ABC transporter | ATP [cytosol] + Water [cytosol] + Hg2+ [cytosol] -> ADP [cytosol] + proton [cytosol] + Hg2+ [extracellular] + hydrogenphosphate [cytosol] | several | - | g.2572.peg.668 [g71] or g.2572.peg.515 [g72] or g.2572.peg.306 [g73] | -
HYXNt: Hypoxanthine transport | Hypoxanthine [extracellular] <-> Hypoxanthine [cytosol] | several | - | g.2572.peg.699 [g159] | -
INDOLEt2r: Indole transport via proton symport, reversible | proton [extracellular] + Indole [extracellular] <-> proton [cytosol] + Indole [cytosol] | several | - | - | -
METALAabc: L-methionyl-L-alanine transport via ABC system | ATP [cytosol] + Water [cytosol] + L-methionyl-L-alanine [extracellular] -> ADP [cytosol] + proton [cytosol] + L-methionyl-L-alanine [cytosol] + hydrogenphosphate [cytosol] | several | - | g.2572.peg.252 [g37] or g.2572.peg.427 [g36] or g.2572.peg.100 [g38] or g.2572.peg.878 [g39] | -
METt2r: L-methionine reversible transport via proton symport | proton [extracellular] + L-methionine [extracellular] <-> proton [cytosol] + L-methionine [cytosol] | several | - | - | -
NACt2r: Nicotinic acid transport by proton symport reversible | proton [cytosol] + Nicotinate [cytosol] <-> proton [extracellular] + Nicotinate [extracellular] | several | - | - | -
NAt3_1: sodium proton antiporter (H:NA is 1:1) | proton [extracellular] + Sodium [cytosol] <-> proton [cytosol] + Sodium [extracellular] | several | - | (g.2572.peg.103 [g176] or g.2572.peg.528 [g177] or g.2572.peg.813 [g178]) and Unknown [g3] | -
NH4tb | Ammonium [extracellular] <-> Ammonium [cytosol] | several | 3.2.1.18 | - | -
O2t: o2 transport (diffusion) | O2 [extracellular] <-> O2 [cytosol] | several | 3.1.3.5 | Unknown [g3] | -
ORNt2r: orntithine reversible transport in via proton symport | proton [extracellular] + Ornithine [extracellular] <-> proton [cytosol] + Ornithine [cytosol] | several | - | - | -
PBt: Lead (Pb+2) ABC transporter | ATP [cytosol] + Water [cytosol] + Lead [cytosol] -> ADP [cytosol] + proton [cytosol] + Lead [extracellular] + hydrogenphosphate [cytosol] | several | - | g.2572.peg.515 [g72] or g.2572.peg.668 [g71] or g.2572.peg.306 [g73] | -
PNTOt4: Pantothenate sodium symporter | Sodium [extracellular] + (R)-Pantothenate [extracellular] -> Sodium [cytosol] + (R)-Pantothenate [cytosol] | several | - | g.2572.peg.910 [g201] | -
Q8abc: Ubiquinone-8 uptake via ABC transporter | ATP [cytosol] + Water [cytosol] + Ubiquinone-8 [extracellular] -> ADP [cytosol] + proton [cytosol] + hydrogenphosphate [cytosol] + Ubiquinone-8 [cytosol] | several | - | - | -
RIBFLVt2r: riboflavin transport in via proton symport reversible | proton [extracellular] + Riboflavin [extracellular] <-> proton [cytosol] + Riboflavin [cytosol] | several | - | Unknown [g3] | -
SHEMEabc: Siroheme transport via ABC system | ATP [cytosol] + Water [cytosol] + Siroheme [extracellular] -> ADP [cytosol] + proton [cytosol] + hydrogenphosphate [cytosol] + Siroheme [cytosol] | several | - | - | -
SPMDt2: Transport of spermidine extracellular | proton [extracellular] + Spermidine [extracellular] -> proton [cytosol] + Spermidine [cytosol] | several | - | Unknown [g3] | -
SUCCt2r: succinate transport via proton symport | proton [extracellular] + Succinate [extracellular] <-> proton [cytosol] + Succinate [cytosol] | several | - | - | -
THMDt2r: thymidine transport in via proton symport reversible | proton [extracellular] + Thymidine [extracellular] <-> proton [cytosol] + Thymidine [cytosol] | several | - | - | -
URAt2r: uracil transport in via proton symport reversible | proton [extracellular] + uracil [extracellular] <-> proton [cytosol] + uracil [cytosol] | several | - | g.2572.peg.335 [g252] | -
r2137: Major Facilitator(MFS) TCDB:2.A.1.14.6 | Chloride [extracellular] <-> Chloride [cytosol] | several | - | Unknown [g3] | -